Path2Models BMID000000141193: D-Alanine metabolism
Organism: Capnocytophaga ochracea (strain ATCC 27872 / DSM 7271 / JCM 12966 / VPI 2845)
2 reactions and 4 genes.
The model assigns no subsystems; reactions are grouped by the KEGG pathway of their KEGG reaction, so a group may be only a fragment of its pathway. Arrows are two-way because the pipeline did not curate directions.

- H(+) + D-alanyl-D-alanine + ADP + phosphate <-> 2 D-alanine zwitterion + ATP in the intracellular. D-alanine:D-alanine ligase (ADP-forming) (EC 6.3.2.4), encoded by COCH_RS06860 or MetaCyc_GH5D_1402_MONOMER.
- D-alanine zwitterion <-> L-alanine zwitterion in the intracellular. alanine racemase (EC 5.1.1.1), encoded by alr or MetaCyc_GH5D_36_MONOMER.

Genes: COCH_RS06860, MetaCyc_GH5D_1402_MONOMER, alr, MetaCyc_GH5D_36_MONOMER